One subsystem of AGORA2 Escherichia coli DEC4E, a genome-scale metabolic model of Escherichia coli DEC4E, version 2.01: 19 reactions and 13 genes.

- L-alanine + proton + Pimeloyl-CoA <=> 8-Amino-7-oxononanoate + Carbon dioxide + Coenzyme A in the cytosol. 8-amino-7-oxononanoate synthase (EC 2.3.1.47), no gene assigned.
- 8-Amino-7-oxononanoate + S-Adenosyl-L-methionine <=> S-Adenosyl-4-methylthio-2-oxobutanoate + 7,8-Diaminononanoate in the cytosol. adenosylmethionine-8-amino-7-oxononanoate transaminase (EC 2.6.1.62), encoded by 868153.3.950.peg.
- ATP + Carbon dioxide + 7,8-Diaminononanoate => ADP + Dethiobiotin + 3 proton + hydrogenphosphate in the cytosol. dethiobiotin synthase (EC 6.3.3.3), encoded by 868153.3.2246.peg or 868153.3.954.peg.
- S-Adenosyl-L-methionine + Dethiobiotin + Sulfur => Biotin + 5-Deoxyadenosine + proton + L-methionine in the cytosol. Biotin synthase (EC 2.8.1.6), encoded by 868153.3.951.peg.
- Biotin amide + Water <=> Biotin + Ammonium in the cytosol. Biotin-amide amidohydrolase, encoded by BC73_RS02580 or WP_001301638.1.
- d-biotin d-sulfoxide + proton + Nicotinamide adenine dinucleotide - reduced => Biotin + Water + Nicotinamide adenine dinucleotide in the cytosol. Biotin sulfoxide reductase (EC 1.-.-.-), encoded by WP_000185340.1 or BC73_RS04280.
- d-biotin d-sulfoxide + proton + Nicotinamide adenine dinucleotide phosphate - reduced => Biotin + Water + Nicotinamide adenine dinucleotide phosphate in the cytosol. Biotin sulfoxide reductase (EC 1.-.-.-), encoded by WP_000185340.1 or BC73_RS04280.
- Holocarboxylase (biotin covalent bound to Lys residue of apoC) + ATP + Bicarbonate => ADP + Carboxybiotin-carboxyl-carrier protein + proton + hydrogenphosphate in the cytosol. biotin-carboxyl-carrier-protein:carbon-dioxide ligase (ADP-forming), encoded by (BC73_RS05800 and unknown gene and BC73_RS05795 and BC73_RS24325) or WP_000815575.1.
- Biocytin + Water => Biotin + L-lysine in the cytosol. Biotinidase (Biotin) (EC 3.5.1.12), encoded by BC73_RS02580 or WP_001301638.1.
- S-Adenosyl-L-methionine + Malonyl-CoA => S-Adenosyl-L-homocysteine + Malonyl-CoA methyl ester in the cytosol. Malonyl-CoA methyltransferase BioC (EC 2.1.1.197), no gene assigned.
- proton + Malonyl-[acyl-carrier protein] + Malonyl-CoA methyl ester => 3-ketoglutaryl-ACP methyl ester + Carbon dioxide + Coenzyme A in the cytosol. Malonyl-CoA condensation catalyzed by FabH, no gene assigned.
- 3-ketoglutaryl-ACP methyl ester + proton + Nicotinamide adenine dinucleotide phosphate - reduced => 3-hydroxyglutaryl-ACP methyl ester + Nicotinamide adenine dinucleotide phosphate in the cytosol. 3-ketoacyl-ACP-reductase (FabG), no gene assigned.
- 3-hydroxyglutaryl-ACP methyl ester => Enoylglutaryl-ACP methyl ester + Water in the cytosol. 3-hydroxyacyl-ACP-dehydratase (FabZ), no gene assigned.
- Enoylglutaryl-ACP methyl ester + proton + Nicotinamide adenine dinucleotide phosphate - reduced => Glutaryl-ACP methyl ester + Nicotinamide adenine dinucleotide phosphate in the cytosol. Enoyl-ACP-reductase (FabI), no gene assigned.
- Glutaryl-ACP methyl ester + proton + Malonyl-[acyl-carrier protein] => 3-ketopimeloyl-ACP methyl ester + acyl carrier protein + Carbon dioxide in the cytosol. Glutaryl-ACP condensation catalyzed by FabB or FabF, no gene assigned.
- 3-ketopimeloyl-ACP methyl ester + proton + Nicotinamide adenine dinucleotide phosphate - reduced => 3-hydroxypimeloyl-ACP methyl ester + Nicotinamide adenine dinucleotide phosphate in the cytosol. 3-ketoacyl-ACP-reductase (FabG), no gene assigned.
- 3-hydroxypimeloyl-ACP methyl ester => Enoylpimeloyl-ACP methyl ester + Water in the cytosol. 3-hydroxyacyl-ACP-dehydratase (FabZ), no gene assigned.
- Enoylpimeloyl-ACP methyl ester + proton + Nicotinamide adenine dinucleotide phosphate - reduced => Nicotinamide adenine dinucleotide phosphate + Pimeloyl-ACP methyl ester in the cytosol. Enoyl-ACP-reductase (FabI), no gene assigned.
- Water + Pimeloyl-ACP methyl ester => proton + methanol + Pimeloyl-ACP in the cytosol. Cleavage of ester from pimeloyl-ACP methyl ester (BioH) (EC 3.1.1.85), encoded by 868153.3.4346_4.peg.

Genes: 868153.3.950.peg, BC73_RS02580, WP_001301638.1, WP_000185340.1, BC73_RS04280, BC73_RS05800, BC73_RS05795, BC73_RS24325, WP_000815575.1, 868153.3.951.peg, 868153.3.2246.peg, 868153.3.954.peg, 868153.3.4346_4.peg

Subsystem: Biotin metabolism